One subsystem of S63_minglc_871_04-11-2021 (andreas-wagner-uzh/community-assembly-2022), a genome-scale metabolic model of an organism or community that the file does not name: 6 reactions.
The model file names no subsystems; reactions are grouped by the subsystem or pathway that their identifiers have in BiGG, VMH, KEGG or MetaCyc, so a group may be only a fragment of its pathway.

- 3 Malonyl-CoA + Caffeoyl-CoA => 4 CoA + 3 CO2 + Eriodictyol chalcone in the cytosol. malonyl-CoA:caffeoyl-CoA malonyltransferase (cyclizing), no gene assigned.
- 3 Malonyl-CoA + 4-Coumaroyl-CoA => 4 CoA + 3 CO2 + Isosalipurpol in the cytosol. Malonyl-CoA:4-Coumaroyl-CoA malonyltransferase(cyclizing), no gene assigned.
- 5-Deoxyleucopelargonidin => 2 H+ + Garbanzol in the cytosol. rxn07790, no gene assigned.
- NADPH + O2 + H+ + Naringenin => H2O + NADP + Eriodictyol in the cytosol. flavonoid,NADPH:oxygen oxidoreductase (3'-hydroxylating), no gene assigned.
- O2 + 2-Oxoglutarate + Resivit => H2O + CO2 + Succinate + Taxifolin in the cytosol. leucocyanidin,2-oxoglutarate:oxygen oxidoreductase, no gene assigned.
- O2 + 2-Oxoglutarate + cis-3,4-Leucopelargonidin => H2O + CO2 + Succinate + Aromadendrin in the cytosol. leucocyanidin,2-oxoglutarate:oxygen oxidoreductase, no gene assigned.

Subsystem: Flavonoid biosynthesis